One subsystem of bin20.fa_assembly.RAST.mdl (vicru93/Community-scale-metabolic-modelling-in-AD), a genome-scale metabolic model of an organism or community that the file does not name: 7 reactions and 11 genes.
The model file names no subsystems; reactions are grouped by the subsystem or pathway that their identifiers have in BiGG, VMH, KEGG or MetaCyc, so a group may be only a fragment of its pathway.

1. 5,10-methylenetetrahydrofolate:NADP+ oxidoreductase, EC 1.5.1.5
   NADP + 5-10-Methylenetetrahydrofolate ⇌ NADPH + 5-10-Methenyltetrahydrofolate  (cytosol)
   Genes: bin20.fa_assembly.RAST.CDS.1694

2. 5,10-Methenyltetrahydrofolate 5-hydrolase(decyclizing), EC 3.5.4.9
   H2O + 5-10-Methenyltetrahydrofolate ⇌ H+ + 10-Formyltetrahydrofolate  (cytosol)
   Genes: bin20.fa_assembly.RAST.CDS.1694

3. 5-Formiminotetrahydrofolate ammonia-lyase (cyclizing), EC 4.3.1.4
   NH3 + 5-10-Methenyltetrahydrofolate → 2 H+ + 5-Formiminotetrahydrofolate  (cytosol)
   Genes: bin20.fa_assembly.RAST.CDS.2422 and bin20.fa_assembly.RAST.CDS.2422_mRNA

4. rxn03005, EC 2.1.2.2
   2 H+ + Tetrahydrofolate + N-Formyl-GAR ⇌ H2O + 5-10-Methenyltetrahydrofolate + GAR  (cytosol)
   Genes: bin20.fa_assembly.RAST.CDS.1485 and bin20.fa_assembly.RAST.CDS.1485_mRNA

5. Formate:tetrahydrofolate ligase (ADP-forming), EC 6.3.4.3
   ATP + Formate + Tetrahydrofolate → ADP + Phosphate + 10-Formyltetrahydrofolate  (cytosol)
   Genes: bin20.fa_assembly.RAST.CDS.1693_mRNA and bin20.fa_assembly.RAST.CDS.234_mRNA and bin20.fa_assembly.RAST.CDS.1693 and bin20.fa_assembly.RAST.CDS.234

6. 5,6,7,8-Tetrahydrofolate:NADP+ oxidoreductase, EC 1.5.1.3
   NADP + Tetrahydrofolate ⇌ NADPH + H+ + Dihydrofolate  (cytosol)
   Genes: bin20.fa_assembly.RAST.CDS.852 and bin20.fa_assembly.RAST.CDS.852_mRNA

7. Dihydrofolate:NADP+ oxidoreductase, EC 1.5.1.3
   NADP + Dihydrofolate ⇌ NADPH + H+ + Folate  (cytosol)
   Genes: bin20.fa_assembly.RAST.CDS.852 and bin20.fa_assembly.RAST.CDS.852_mRNA

Subsystem: One carbon pool by folate